# Glutathione metabolism - Streptococcus suis JS14 (serotype 14)
KEGG pathway sui00480
Organism: Streptococcus suis JS14 (serotype 14) (Prokaryotes > Bacteria > Bacilli > Streptococcus)
The steps and any description are KEGG's general ones. This genome's genes are matched to them by orthology.
Class: Metabolism > Metabolism of other amino acids

## Reactions
* L-Glutamate => gamma-L-Glutamyl-L-cysteine. ATP + L-Glutamate + L-Cysteine <=> ADP + Orthophosphate + gamma-L-Glutamyl-L-cysteine (R00894, EC 6.3.2.2). Catalysed by glutamate---cysteine ligase / glutathione synthase: SSUJS14_1925.
* gamma-L-Glutamyl-L-cysteine => Glutathione. ATP + gamma-L-Glutamyl-L-cysteine + Glycine <=> ADP + Orthophosphate + Glutathione (R00497, EC 6.3.2.3). Catalysed by glutamate---cysteine ligase / glutathione synthase: SSUJS14_1925.
* NADPH + Glutathione disulfide => NADP+ + Glutathione. 2 Glutathione + NADP+ <=> Glutathione disulfide + NADPH + H+ (R00115, EC 1.8.1.7). Catalysed by glutathione reductase (NADPH): SSUJS14_0476.
* Glutathione => Glutathione disulfide. Hydrogen peroxide + 2 Glutathione <=> Glutathione disulfide + 2 H2O (R00274, EC 1.11.1.9). Catalysed by glutathione peroxidase: SSUJS14_0736.
* NADP+ => NADPH. Isocitrate + NADP+ <=> 2-Oxoglutarate + CO2 + NADPH + H+ (R00267, EC 1.1.1.42). Catalysed by isocitrate dehydrogenase: SSUJS14_1168.
* NADP+ => NADPH. 6-Phospho-D-gluconate + NADP+ <=> D-Ribulose 5-phosphate + CO2 + NADPH + H+ (R01528, EC 1.1.1.44). Catalysed by 6-phosphogluconate dehydrogenase: SSUJS14_1700.
* NADP+ => NADPH. beta-D-Glucose 6-phosphate + NADP+ <=> D-Glucono-1,5-lactone 6-phosphate + NADPH + H+ (R02736, EC 1.1.1.363, 1.1.1.49). Catalysed by glucose-6-phosphate 1-dehydrogenase: SSUJS14_1153.
